One subsystem of Methanosarcina_barkeri_str._fusaro_SEED_model (yw595/SEED), a genome-scale metabolic model of Methanosarcina barkeri str. Fusaro: 3 reactions and 2 genes.
The model file names no subsystems; reactions are grouped by the subsystem or pathway that their identifiers have in BiGG, VMH, KEGG or MetaCyc, so a group may be only a fragment of its pathway.

reaction | equation | compartment | EC | gene rule | PMID
glutathione:NADP+ oxidoreductase | NADP + 2 GSH <-> NADPH + H+ + Oxidized glutathione | cytosol | 1.8.1.7 | unknown gene | -
Isocitrate:NADP+ oxidoreductase (decarboxylating) | NADP + Isocitrate <-> NADPH + CO2 + 2-Oxoglutarate | cytosol | 1.1.1.42 | MBd4265orMBd1561 | -
5-Oxoproline amidohydrolase (ATP-hydrolysing) | 2 H2O + ATP + 5-Oxoproline <-> ADP + Phosphate + L-Glutamate + H+ | cytosol | 3.5.2.9 | MBd0279 | -

Subsystem: Glutathione metabolism